GCA_003697165.2 (dienerlab/2026_strain_course): sucrose degradation III (sucrose invertase)
Organism: an organism or community that the file does not name
42 reactions and 5 genes.

reaction | equation | compartment | EC | gene rule | PMID
rxn00575_c0: sucrose glucohydrolase | H2O + Sucrose -> D-Glucose + D-Fructose | cytosol | 3.2.1.20 | CP033092_2_3397 or CP033092_2_3950 | -
rxn00216_c0: ATP:D-glucose 6-phosphotransferase | D-Glucose + ATP -> H+ + ADP + D-glucose-6-phosphate | cytosol | 2.7.1.1, 2.7.1.2 | CP033092_2_1407 | -
rxn00558_c0: D-glucose-6-phosphate aldose-ketose-isomerase | D-glucose-6-phosphate <-> D-fructose-6-phosphate | cytosol | 5.3.1.9 | CP033092_2_4256 or CP033092_2_935 | -
rxn02380_c0: beta-D-Glucose 6-phosphate ketol-isomerase | beta-D-Glucose 6-phosphate <-> D-fructose-6-phosphate | cytosol | 5.3.1.9 | CP033092_2_4256 or CP033092_2_935 | -
rxn01977_c0: alpha-D-Glucose 6-phosphate ketol-isomerase | D-glucose-6-phosphate <-> beta-D-Glucose 6-phosphate | cytosol | 5.3.1.9 | CP033092_2_4256 or CP033092_2_935 | -
rxn00518_c0: ITP:D-glucose 6-phosphotransferase | D-Glucose + ITP -> H+ + D-glucose-6-phosphate + IDP | cytosol | 2.7.1.1, 2.7.1.2 | CP033092_2_1407 | -
rxn00841_c0: dATP:D-glucose 6-phosphotransferase | D-Glucose + dATP -> H+ + D-glucose-6-phosphate + dADP | cytosol | 2.7.1.1, 2.7.1.2 | CP033092_2_1407 | -
rxn00547_c0: ATP:D-fructose 6-phosphotransferase | ATP + D-Fructose -> H+ + ADP + D-fructose-6-phosphate | cytosol | 2.7.1.1, 2.7.1.2 | CP033092_2_1407 | -
rxn00635_c0: ITP:D-fructose 6-phosphotransferase | D-Fructose + ITP -> H+ + IDP + D-fructose-6-phosphate | cytosol | 2.7.1.1, 2.7.1.2 | CP033092_2_1407 | -
rxn00842_c0: dATP:D-fructose 6-phosphotransferase | D-Fructose + dATP -> H+ + D-fructose-6-phosphate + dADP | cytosol | 2.7.1.1, 2.7.1.2 | CP033092_2_1407 | -
rxn15081_c0: ATP:D-fructose 6-phosphotransferase | ATP + D-Fructose -> H+ + ADP + 6-O-phosphonato-beta-D-fructofuranose | cytosol | 2.7.1.1, 2.7.1.2 | CP033092_2_1407 | -
rxn15364_c0: alpha-D-Glucose 6-phosphate ketol-isomerase | 6-O-phosphonato-alpha-D-glucopyranose <-> 6-O-phosphonato-beta-D-fructofuranose | cytosol | 5.3.1.9 | CP033092_2_4256 or CP033092_2_935 | -
rxn15084_c0: ITP:D-fructose 6-phosphotransferase | D-Fructose + ITP -> H+ + IDP + 6-O-phosphonato-beta-D-fructofuranose | cytosol | 2.7.1.1, 2.7.1.2 | CP033092_2_1407 | -
rxn15150_c0: dATP:D-fructose 6-phosphotransferase | D-Fructose + dATP -> H+ + dADP + 6-O-phosphonato-beta-D-fructofuranose | cytosol | 2.7.1.1, 2.7.1.2 | CP033092_2_1407 | -
rxn00975_c0: ATP:D-mannose 6-phosphotransferase | ATP + D-Mannose -> H+ + ADP + D-mannose-6-phosphate | cytosol | 2.7.1.1, 2.7.1.2 | CP033092_2_1407 | -
rxn00976_c0: ITP:D-mannose 6-phosphotransferase | ITP + D-Mannose -> H+ + IDP + D-mannose-6-phosphate | cytosol | 2.7.1.1, 2.7.1.2 | CP033092_2_1407 | -
rxn00978_c0: dATP:D-mannose 6-phosphotransferase | dATP + D-Mannose -> H+ + D-mannose-6-phosphate + dADP | cytosol | 2.7.1.1, 2.7.1.2 | CP033092_2_1407 | -
rxn01169_c0: ATP:beta-D-glucose 6-phosphotransferase | beta-D-Glucose + ATP -> H+ + ADP + beta-D-Glucose 6-phosphate | cytosol | 2.7.1.1, 2.7.1.2 | CP033092_2_1407 | -
rxn01439_c0: ATP:D-glucosamine 6-phosphotransferase | ATP + GLUM -> H+ + ADP + D-Glucosamine phosphate | cytosol | 2.7.1.1, 2.7.1.2 | CP033092_2_1407 | -
rxn01442_c0: ITP:D-glucosamine 6-phosphotransferase | ITP + GLUM -> H+ + IDP + D-Glucosamine phosphate | cytosol | 2.7.1.1, 2.7.1.2 | CP033092_2_1407 | -
rxn01443_c0: dATP:D-glucosamine 6-phosphotransferase | dATP + GLUM -> H+ + D-Glucosamine phosphate + dADP | cytosol | 2.7.1.1, 2.7.1.2 | CP033092_2_1407 | -
rxn02042_c0: ATP:D-hexose 6-phosphotransferase | ATP + D-Hexose -> ADP + D-Hexose 6-phosphate | cytosol | 2.7.1.1, 2.7.1.2 | CP033092_2_1407 | -
rxn02043_c0: ITP:D-hexose 6-phosphotransferase | ITP + D-Hexose -> IDP + D-Hexose 6-phosphate | cytosol | 2.7.1.1, 2.7.1.2 | CP033092_2_1407 | -
rxn02044_c0: dATP:D-hexose 6-phosphotransferase | dATP + D-Hexose -> dADP + D-Hexose 6-phosphate | cytosol | 2.7.1.1, 2.7.1.2 | CP033092_2_1407 | -
rxn02057_c0: ATP:D-hexose 6-phosphotransferase | ATP + Sorbitol -> H+ + ADP + Sorbitol 6-phosphate | cytosol | 2.7.1.1, 2.7.1.2 | CP033092_2_1407 | -
rxn02059_c0: ITP:D-hexose 6-phosphotransferase | ITP + Sorbitol -> H+ + IDP + Sorbitol 6-phosphate | cytosol | 2.7.1.1, 2.7.1.2 | CP033092_2_1407 | -
rxn02060_c0: dATP:D-hexose 6-phosphotransferase | Sorbitol + dATP -> H+ + dADP + Sorbitol 6-phosphate | cytosol | 2.7.1.1, 2.7.1.2 | CP033092_2_1407 | -
rxn15058_c0: ITP:D-glucose 6-phosphotransferase | ITP + ALPHA-D-GLUCOSE -> H+ + IDP + 6-O-phosphonato-alpha-D-glucopyranose | cytosol | 2.7.1.1, 2.7.1.2 | CP033092_2_1407 | -
rxn15059_c0: ITP:D-glucose 6-phosphotransferase | beta-D-Glucose + ITP -> H+ + IDP + beta-D-Glucose 6-phosphate | cytosol | 2.7.1.1, 2.7.1.2 | CP033092_2_1407 | -
rxn15148_c0: dATP:D-glucose 6-phosphotransferase | dATP + ALPHA-D-GLUCOSE -> H+ + dADP + 6-O-phosphonato-alpha-D-glucopyranose | cytosol | 2.7.1.1, 2.7.1.2 | CP033092_2_1407 | -
rxn15149_c0: dATP:D-glucose 6-phosphotransferase | beta-D-Glucose + dATP -> H+ + dADP + beta-D-Glucose 6-phosphate | cytosol | 2.7.1.1, 2.7.1.2 | CP033092_2_1407 | -
rxn15173_c0: ATP:D-mannose 6-phosphotransferase | ATP + ALPHA-D-MANNOSE -> H+ + ADP + D-mannose-6-phosphate | cytosol | 2.7.1.1, 2.7.1.2 | CP033092_2_1407 | -
rxn15174_c0: ATP:D-mannose 6-phosphotransferase | ATP + beta-D-Mannose -> H+ + ADP + D-mannose-6-phosphate | cytosol | 2.7.1.1, 2.7.1.2 | CP033092_2_1407 | -
rxn15175_c0: ITP:D-mannose 6-phosphotransferase | ITP + ALPHA-D-MANNOSE -> H+ + IDP + D-mannose-6-phosphate | cytosol | 2.7.1.1, 2.7.1.2 | CP033092_2_1407 | -
rxn15176_c0: ITP:D-mannose 6-phosphotransferase | ITP + beta-D-Mannose -> H+ + IDP + D-mannose-6-phosphate | cytosol | 2.7.1.1, 2.7.1.2 | CP033092_2_1407 | -
rxn15180_c0: dATP:D-mannose 6-phosphotransferase | dATP + ALPHA-D-MANNOSE -> H+ + D-mannose-6-phosphate + dADP | cytosol | 2.7.1.1, 2.7.1.2 | CP033092_2_1407 | -
rxn15181_c0: dATP:D-mannose 6-phosphotransferase | dATP + beta-D-Mannose -> H+ + D-mannose-6-phosphate + dADP | cytosol | 2.7.1.1, 2.7.1.2 | CP033092_2_1407 | -
rxn15249_c0: ATP:alpha-D-glucose 6-phosphotransferase | ATP + ALPHA-D-GLUCOSE -> H+ + ADP + 6-O-phosphonato-alpha-D-glucopyranose | cytosol | 2.7.1.1, 2.7.1.2 | CP033092_2_1407 | -
rxn15284_c0: ATP:D-glucosamine 6-phosphotransferase | ATP + beta-D-Glucosamine -> H+ + ADP + D-Glucosamine phosphate | cytosol | 2.7.1.1, 2.7.1.2 | CP033092_2_1407 | -
rxn15287_c0: ITP:D-glucosamine 6-phosphotransferase | ITP + beta-D-Glucosamine -> H+ + IDP + D-Glucosamine phosphate | cytosol | 2.7.1.1, 2.7.1.2 | CP033092_2_1407 | -
rxn15288_c0: dATP:D-glucosamine 6-phosphotransferase | dATP + beta-D-Glucosamine -> H+ + D-Glucosamine phosphate + dADP | cytosol | 2.7.1.1, 2.7.1.2 | CP033092_2_1407 | -
rxn15435_c0: ATP:D-fructose 6-phosphotransferase | ATP + FRUCTOSE -> H+ + ADP + 6-O-phosphonato-beta-D-fructofuranose | cytosol | 2.7.1.1, 2.7.1.2 | CP033092_2_1407 | -